Naphthalene degradation in Clostridioides difficile 630
Subsystem of Clostridium difficile 630 (csbl/Jenior_CdifficileGENRE_2021), a genome-scale metabolic model of Clostridioides difficile 630. It holds 8 reactions and 6 genes.
The model file names no subsystems; reactions are grouped by the subsystem or pathway that their identifiers have in BiGG, VMH, KEGG or MetaCyc, so a group may be only a fragment of its pathway.

- H2O + NAD + 3-Methylsalicylaldehyde <=> NADH + 2 H+ + 3-Methylsalicylate in the cytosol. rxn04723 (EC 1.2.1.-), encoded by 272563_._8_._peg_._3377.
- Fumarate + 2-Methylnaphthalene => Naphthyl-2-methyl-succinic acid in the cytosol. rxn04712 (EC 4.1.99.-), encoded by 272563_._8_._peg_._295.
- NAD + (2-Naphthyl)methanol <=> NADH + H+ + 2-Naphthaldehyde in the cytosol. (2-naphthyl)methanol:NAD+ oxidoreductase (EC 1.1.1.1), encoded by 272563_._8_._peg_._3111 or 272563_._8_._peg_._3150 or 272563_._8_._peg_._3249 or 272563_._8_._peg_._354.
- H2O + NAD + 2-Naphthaldehyde <=> NADH + 2 H+ + 2-Naphthoic acid in the cytosol. rxn04737 (EC 1.2.1.-), encoded by 272563_._8_._peg_._3377.
- H2O + NAD + Salicylaldehyde <=> NADH + 2 H+ + SALC in the cytosol. salicylaldehyde:NAD+ oxidoreductase (EC 1.2.1.-, 1.2.1.65), encoded by 272563_._8_._peg_._3377.
- NAD + 1-Naphthalenemethanol <=> NADH + H+ + 1-Naphthaldehyde in the cytosol. 1-hydroxymethylnaphthalene:NAD+ oxidoreductase (EC 1.1.1.1), encoded by 272563_._8_._peg_._3111 or 272563_._8_._peg_._3150 or 272563_._8_._peg_._3249 or 272563_._8_._peg_._354.
- H2O + NAD + 1-Naphthaldehyde <=> NADH + 2 H+ + 1-Naphthoic acid in the cytosol. rxn04727 (EC 1.2.1.-), encoded by 272563_._8_._peg_._3377.
- H2O + NAD + 4-Hydroxymethylsalicylaldehyde <=> NADH + 2 H+ + 4-Hydroxymethylsalicylate in the cytosol. rxn04744 (EC 1.2.1.-), encoded by 272563_._8_._peg_._3377.